phaeogem Ectocarpus sp3 FEMALE: NAD de novo biosynthesis IV (anaerobic)
Organism: Ectocarpus
6 reactions and 10 genes.

1. L-aspartate : fumarate oxidoreductase (deaminating)
   L-aspartate + fumarate => H+ + 2-iminosuccinate + succinate  (cytosol)
   Genes: Ecto_sp3_F_contig477_12110_1 and Ecto_sp3_F_contig19734_5818_1

2. quinolinate synthase
   2-iminosuccinate + glycerone phosphate => quinolinate + 2 H2O + phosphate  (cytosol)
   Genes: (Ecto_sp3_F_contig717_15282_1 and Ecto_sp3_F_contig5755_13629_1) or (Ecto_sp3_F_contig717_15282_1) or (Ecto_sp3_F_contig5755_13629_1)

3. Nicotinate-nucleotide:pyrophosphate phosphoribosyltransferase
   5-phospho-α-D-ribose 1-diphosphate + quinolinate + 2 H+ => β-nicotinate D-ribonucleotide + diphosphate + CO2  (cytosol)
   Genes: (Ecto_sp3_F_contig12802_2202_1) or (Ecto_sp3_F_contig1184_1514_1)

4. ATP:nicotinamide-nucleotide adenylyltransferase
   β-nicotinate D-ribonucleotide + ATP + H+ => nicotinate adenine dinucleotide + diphosphate  (cytosol)
   Genes: (Ecto_sp3_F_contig11008_898_1) or (Ecto_sp3_F_contig53044_12955_1) or (Ecto_sp3_F_contig3397_9685_1)

5. Deamido-NAD+:L-glutamine amido-ligase (AMP-forming)
   ATP + nicotinate adenine dinucleotide + L-glutamine + H2O => H+ + L-glutamate + AMP + diphosphate + NAD+  (cytosol)
   Genes: Ecto_sp3_F_contig6808_14882_1

6. NAD+ synthase
   ammonium + ATP + nicotinate adenine dinucleotide => H+ + AMP + diphosphate + NAD+  (cytosol)
   Genes: Ecto_sp3_F_contig6808_14882_1